brassinolide biosynthesis II in an organism or community that the file does not name
Subsystem of filtered-Reactions.tbl (DriesClose/Validation-PaRMMoSaHN), a genome-scale metabolic model of an organism or community that the file does not name. It holds 8 reactions and 2 genes.

reaction | equation | compartment | EC | gene rule | PMID
rxn01583_c0: 5alpha-pregnane-3,20-dione:NADP+ 5-oxidoreductase | H+ + NADPH + Progesterone => NADP + 5alpha-Pregnane-3,20-dione | cytosol | 1.3.1.22, 1.3.1.4, 1.3.1.30 | KDHFCO_06800 | -
rxn01901_c0: 5alpha-cholestan-3-one:NADP+ delta4-oxidoreductase | H+ + NADPH + Cholestenone => NADP + 5alpha-Cholestan-3-one | cytosol | 1.3.1.22, 1.3.1.4, 1.3.1.30 | KDHFCO_06800 | -
rxn02069_c0: 4,5alpha-dihydrocortisone:NADP+ delta4-oxidoreductase | H+ + NADPH + Cortisone => NADP + 4,5alpha-Dihydrocortisone | cytosol | 1.3.1.22, 1.3.1.4, 1.3.1.30 | KDHFCO_06800 | -
rxn14322_c0: 5alpha-Dihydrodeoxycorticosterone:NADP+ 5-oxidoreductase | H+ + NADPH + DOC => NADP + Allopregnane-21-ol-3,20-dione | cytosol | 1.3.1.22, 1.3.1.4, 1.3.1.30 | KDHFCO_06800 | -
rxn41954_c0: 3beta-hydroxycholanate 3-dehydrogenase (NAD+) forming isoLCA | NAD + Isolithocholate <=> H+ + NADH + 3-Oxo-5beta-cholanate | cytosol | 1.1.1.357 | KDHFCO_09150 | -
rxn42689_c0: 3beta-hydroxycholanate 3-dehydrogenase (NADP+) forming isoLCA | NADP + Isolithocholate <=> H+ + NADPH + 3-Oxo-5beta-cholanate | cytosol | 1.1.1.357 | KDHFCO_09150 | -
rxn42927_c0: 3beta-hydroxycholanate 3-dehydrogenase (NAD+) forming isoDCA | NAD + 3beta,12alpha-dihydroxy-5beta-cholan-24-oate <=> H+ + NADH + (5beta,12alpha)-12-hydroxy-3-oxocholan-24-oate | cytosol | 1.1.1.357 | KDHFCO_09150 | -
rxn48035_c0: 3beta-hydroxycholanate 3-dehydrogenase (NADP+) forming isoDCA | NADP + 3beta,12alpha-dihydroxy-5beta-cholan-24-oate <=> H+ + NADPH + (5beta,12alpha)-12-hydroxy-3-oxocholan-24-oate | cytosol | 1.1.1.357 | KDHFCO_09150 | -